One subsystem of AGORA 1.03 Bacillus endophyticus 2102, a genome-scale metabolic model of Bacillus endophyticus 2102: 27 reactions and 43 genes.

- L-aspartate(1-) + ATP => 4-Phospho-L-aspartate + ADP in the cytosol. aspartate kinase, irreversible, encoded by 1196029.3.peg.1388 or 1196029.3.peg.1747 or 1196029.3.peg.771.
- L-Aspartate 4-semialdehyde + Nicotinamide adenine dinucleotide phosphate + hydrogenphosphate <=> 4-Phospho-L-aspartate + proton + Nicotinamide adenine dinucleotide phosphate - reduced in the cytosol. aspartate-semialdehyde dehydrogenase (EC 1.2.1.11), encoded by 1196029.3.peg.1387.
- Choline + Nicotinamide adenine dinucleotide => betaine aldehyde + proton + Nicotinamide adenine dinucleotide - reduced in the cytosol. choline dehydrogenase (EC 1.1.1, 1.1.1.1), encoded by g.25385.CDS.3294 or g.25385.CDS.3659 or g.25385.CDS.3973 or g.25385.CDS.3604 or g.25385.CDS.595 or g.25385.CDS.3528 or g.25385.CDS.4234.
- betaine aldehyde + Water + Nicotinamide adenine dinucleotide => glycine betaine + 2 proton + Nicotinamide adenine dinucleotide - reduced in the cytosol. betaine-aldehyde dehydrogenase (EC 1.2.1.8), encoded by g.25385.CDS.4024.
- betaine aldehyde + Water + Nicotinamide adenine dinucleotide phosphate => glycine betaine + 2 proton + Nicotinamide adenine dinucleotide phosphate - reduced in the cytosol. betaine-aldehyde dehydrogenase (EC 1.2.1.8), encoded by g.25385.CDS.4024.
- O2 + D-proline => 1-pyrroline-2-carboxylate + Hydrogen peroxide + proton in the cytosol. pro-D[c]:oxygen oxidoreductase (deaminating), encoded by g.25385.CDS.3273 or g.25385.CDS.2774.
- L-homoserine + Nicotinamide adenine dinucleotide <=> L-Aspartate 4-semialdehyde + proton + Nicotinamide adenine dinucleotide - reduced in the cytosol. homoserine dehydrogenase (NADH), encoded by 1196029.3.peg.4570.
- L-homoserine + Nicotinamide adenine dinucleotide phosphate <=> L-Aspartate 4-semialdehyde + proton + Nicotinamide adenine dinucleotide phosphate - reduced in the cytosol. homoserine dehydrogenase (NADPH) (EC 1.1.1.3), encoded by 1196029.3.peg.4570.
- ATP + L-homoserine => ADP + proton + O-phosphonato-L-homoserine(2-) in the cytosol. homoserine kinase (EC 2.7.1.39), encoded by 1196029.3.peg.4572.
- Water + O-phosphonato-L-homoserine(2-) => hydrogenphosphate + L-threonine in the cytosol. Threonine Synthase (EC 4.2.3.1), encoded by 1196029.3.peg.3156 or 1196029.3.peg.4571.
- Nicotinamide adenine dinucleotide + L-threonine => L-2-amino-3-oxobutanoic acid + proton + Nicotinamide adenine dinucleotide - reduced in the cytosol. L-threonine dehydrogenase (EC 1.1.1.103), encoded by 1196029.3.peg.3731.
- Acetyl-CoA + Glycine <=> L-2-amino-3-oxobutanoic acid + Coenzyme A in the cytosol. glycine C-acetyltransferase (EC 2.3.1.29, 2.3.1.37), encoded by 1196029.3.peg.3730.
- L-threonine => 2-Oxobutanoate + Ammonium in the cytosol. L-Threonine Deaminase (EC 4.3.1.19), encoded by 1196029.3.peg.2704.
- 3-Phospho-D-glycerate + Nicotinamide adenine dinucleotide <=> 3-phosphonatooxypyruvate(3-) + proton + Nicotinamide adenine dinucleotide - reduced in the cytosol. 3-Phospho-D-glycerateNAD+ 2-oxidoreductase, encoded by 1196029.3.peg.386 or 1196029.3.peg.3969 or 1196029.3.peg.4010 or 1196029.3.peg.4154 or 1196029.3.peg.4871 or 1196029.3.peg.5048.
- 3-phosphonatooxypyruvate(3-) + L-glutamate(1-) => 2-Oxoglutarate + O-Phospho-L-serine in the cytosol. Phosphoserine Transaminase (EC 2.6.1.52), encoded by 1196029.3.peg.3419.
- Water + O-Phospho-L-serine => hydrogenphosphate + L-serine in the cytosol. Phosphoserine Phosphatase (L-Serine) (EC 3.1.3.3), encoded by 1196029.3.peg.4764.
- Hydrogen sulfide + L-serine => L-cysteine + Water in the cytosol. L-Serine hydro-lyase (adding homocysteine), encoded by g.25385.CDS.1372.
- L-serine + 5,6,7,8-Tetrahydrofolate => Glycine + Water + 5,10-Methylenetetrahydrofolate in the cytosol. glycine hydroxymethyltransferase, encoded by 1196029.3.peg.4328.
- Glycine + proton + Lipoylprotein => S-Aminomethyldihydrolipoylprotein + carbon dioxide in the cytosol. glycine-cleavage complex (EC 1.4.4.2), encoded by g.25385.CDS.1887 or g.25385.CDS.1908.
- S-Aminomethyldihydrolipoylprotein + 5,6,7,8-Tetrahydrofolate => Dihydrolipolprotein + 5,10-Methylenetetrahydrofolate + Ammonium in the cytosol. glycine cleavage complex (EC 2.1.2.10), encoded by (g.25385.CDS.4473 and g.25385.CDS.1325) or g.25385.CDS.4890.
- Dihydrolipolprotein + Nicotinamide adenine dinucleotide => proton + Lipoylprotein + Nicotinamide adenine dinucleotide - reduced in the cytosol. glycine-cleavage complex (EC 1.8.1.4), encoded by (g.25385.CDS.4473 and unknown gene) or (g.25385.CDS.1887 and g.25385.CDS.4473 and g.25385.CDS.1908).
- pyruvate + L-serine <=> L-alanine + 3-hydroxypyruvate in the cytosol. serine-pyruvate aminotransferase (EC 2.6.1.51), encoded by g.25385.CDS.322 and g.25385.CDS.322.
- proton + 3-hydroxypyruvate + Nicotinamide adenine dinucleotide - reduced <=> D-glycerate + Nicotinamide adenine dinucleotide in the cytosol. glycerate dehydrogenase, encoded by g.25385.CDS.5115 or g.25385.CDS.5115 or g.25385.CDS.5115.
- proton + 3-hydroxypyruvate + Nicotinamide adenine dinucleotide phosphate - reduced <=> D-glycerate + Nicotinamide adenine dinucleotide phosphate in the cytosol. Glycerate dehydrogenase (NADP), encoded by g.25385.CDS.5115 or g.25385.CDS.5115.
- Water + D-O-Phosphoserine => hydrogenphosphate + D-serine in the cytosol. phosphoserine phosphatase (d_Serine) (EC 3.1.3.3), encoded by g.25385.CDS.4212.
- D-serine => Ammonium + pyruvate in the cytosol. d_Serine deaminase (EC 4.3.1.18), encoded by g.25385.CDS.4631.
- Water + O2 + Sarcosine => formaldehyde + Glycine + Hydrogen peroxide in the cytosol. sarcosine oxidase (EC 1.5.3.1), encoded by (g.25385.CDS.3944 or g.25385.CDS.2552 or g.25385.CDS.3808) and unknown gene.

Subsystem: Glycine, serine, alanine, and threonine metabolism